Cofactor and Prosthetic Group Biosynthesis in an organism or community that the file does not name
Subsystem of bin2.mdl (vicru93/Community-scale-metabolic-modelling-in-AD), a genome-scale metabolic model of an organism or community that the file does not name. It holds 4 reactions.
The model file names no subsystems; reactions are grouped by the subsystem or pathway that their identifiers have in BiGG, VMH, KEGG or MetaCyc, so a group may be only a fragment of its pathway.

1. 2C-methyl-D-erythritol 2,4 cyclodiphosphate dehydratase
   2-C-methyl-D-erythritol2-4-cyclodiphosphate + NADH + H+ => 1-Hydroxy-2-methyl-2-butenyl 4-diphosphate + H2O + NAD  (cytosol)
   MetaNetX MNXR101448

2. protoporphyrinogen oxidase (anaerobic), EC 1.3.3.4
   ProtoporphyrinogenIX + 3 Fumarate => 3 Succinate + Protoporphyrin  (cytosol)
   MetaNetX MNXR103130

3. 1-Deoxy-D-xylulose kinase, EC 2.7.1.-
   1-Deoxy-D-xylulose + ATP => ADP + H+ + 1-deoxy-D-xylulose5-phosphate  (cytosol)
   Rhea 27991; MetaNetX MNXR97832

4. S-adenosylmethione:2-demethylmenaquinone methyltransferase
   S-Adenosyl-L-methionine + 2-Demethylmenaquinone 8 => S-Adenosyl-homocysteine + H+ + Menaquinone 8  (cytosol)
   MetaNetX MNXR95823